GCF_964241105.1 (pascalaldo/bigg_models_data): Nicotinate and nicotinamide metabolism
Organism: an organism or community that the file does not name
3 reactions and 2 genes.
The model file names no subsystems; reactions are grouped by the subsystem or pathway that their identifiers have in BiGG, VMH, KEGG or MetaCyc, so a group may be only a fragment of its pathway.

- L-Aspartate + NAD+ → 2 H+ + Iminoaspartate + NADH in the cytosol. L-aspartate oxidase (EC 1.4.1.21), encoded by CLOINNGCF_964241105_10040. Rhea 42440, 42441; KEGG R07410; MetaNetX MNXR96089.
- L-Aspartate + NADP+ → 2 H+ + Iminoaspartate + NADPH in the cytosol. L-aspartate oxidase (EC 1.4.1.21), encoded by CLOINNGCF_964241105_10040. Rhea 42444, 42445; KEGG R07407; MetaNetX MNXR96090.
- H+ + Nicotinate + 5-Phospho-alpha-D-ribose 1-diphosphate ⇌ Nicotinate D-ribonucleotide + Diphosphate in the cytosol. NAPRTase (rev) (EC 2.4.2.11), encoded by CLOINNGCF_964241105_13070. Rhea 13393, 13394; MetaNetX MNXR101910.